Pathway: Nicotinate and nicotinamide metabolism - Arthrobacter sp. ERGS1:01
KEGG pathway are00760
Organism: Arthrobacter sp. ERGS1:01 (Prokaryotes > Bacteria > Actinomycetota > Arthrobacter)
The steps and any description are KEGG's general ones. This genome's genes are matched to them by orthology.
Class: Metabolism > Metabolism of cofactors and vitamins

## NAD biosynthesis, aspartate => quinolinate => NAD (module M00115, partly present)
1) L-Aspartate => Iminoaspartate. Reaction R00481 or R07410 or R07407. No gene is listed for this step.
2) Iminoaspartate => Quinolinate. Quinolinate + 2 H2O + Orthophosphate <=> Iminoaspartate + Glycerone phosphate (R04292, EC 2.5.1.72). Catalysed by quinolinate synthase: AL755_15400.
3) Quinolinate => Nicotinate D-ribonucleotide. Nicotinate D-ribonucleotide + Diphosphate + CO2 <=> Quinolinate + 5-Phospho-alpha-D-ribose 1-diphosphate (R03348, EC 2.4.2.19). Catalysed by nicotinate-nucleotide pyrophosphorylase (carboxylating): AL755_15390.
4) Nicotinate D-ribonucleotide <=> Deamino-NAD+. ATP + Nicotinate D-ribonucleotide <=> Diphosphate + Deamino-NAD+ (R03005, EC 2.7.7.18). Catalysed by nicotinate-nucleotide adenylyltransferase: AL755_12850.
5) Deamino-NAD+ => NAD+. ATP + Deamino-NAD+ + Ammonia <=> AMP + Diphosphate + NAD+ (R00189, EC 6.3.1.5). Catalysed by NAD+ synthase: AL755_01315.

## Further reactions
Maleic acid <=> Fumarate (R01087, EC 5.2.1.1). Catalysed by maleate isomerase: AL755_04310.
Succinate semialdehyde => Succinate. Succinate semialdehyde + NAD+ + H2O <=> Succinate + NADH + H+ (R00713, EC 1.2.1.16). Catalysed by succinate-semialdehyde dehydrogenase / glutarate-semialdehyde dehydrogenase: AL755_01885, AL755_05970.
Succinate semialdehyde => Succinate. Succinate semialdehyde + NADP+ + H2O <=> Succinate + NADPH + H+ (R00714, EC 1.2.1.16, 1.2.1.79). Catalysed by succinate-semialdehyde dehydrogenase / glutarate-semialdehyde dehydrogenase: AL755_01885, AL755_05970.
Nicotinate D-ribonucleotide <=> Nicotinate. Nicotinate D-ribonucleotide + Diphosphate + ADP + Orthophosphate <=> Nicotinate + 5-Phospho-alpha-D-ribose 1-diphosphate + ATP + H2O + H+ (R01724, EC 6.3.4.21). Catalysed by nicotinate phosphoribosyltransferase: AL755_15565.
Nicotinate D-ribonucleotide => Nicotinate D-ribonucleoside. Nicotinate D-ribonucleotide + H2O <=> Nicotinate D-ribonucleoside + Orthophosphate (R03346, EC 3.1.3.5). Catalysed by 5'-nucleotidase: AL755_01415.
Nicotinate D-ribonucleoside <=> Nicotinate. Nicotinate D-ribonucleoside + Orthophosphate <=> Nicotinate + alpha-D-Ribose 1-phosphate + H+ (R02295, EC 2.4.2.1). Catalysed by purine-nucleoside phosphorylase: AL755_06320.
Deamino-NAD+ => Nicotinate D-ribonucleotide. Deamino-NAD+ + H2O <=> AMP + Nicotinate D-ribonucleotide (R03004, EC 3.6.1.22). Catalysed by NAD+ diphosphatase: AL755_16780.
Nicotinamide => Nicotinate. Nicotinamide + H2O <=> Nicotinate + Ammonia (R01268, EC 3.5.1.19). Catalysed by nicotinamidase/pyrazinamidase: AL755_15570.
NAD+ => Nicotinamide D-ribonucleotide. NAD+ + H2O <=> AMP + Nicotinamide D-ribonucleotide (R00103, EC 3.6.1.22). Catalysed by NAD+ diphosphatase: AL755_16780.
Nicotinamide D-ribonucleotide <=> NAD+. ATP + Nicotinamide D-ribonucleotide <=> Diphosphate + NAD+ (R00137, EC 2.7.7.18). Catalysed by nicotinate-nucleotide adenylyltransferase: AL755_12850.
Nicotinamide D-ribonucleotide => Nicotinamide-beta-riboside. Nicotinamide D-ribonucleotide + H2O <=> Nicotinamide-beta-riboside + Orthophosphate (R02323, EC 3.1.3.5). Catalysed by 5'-nucleotidase: AL755_01415.
Nicotinamide-beta-riboside <=> Nicotinamide. Nicotinamide-beta-riboside + Orthophosphate <=> Nicotinamide + alpha-D-Ribose 1-phosphate (R02294, EC 2.4.2.1). Catalysed by purine-nucleoside phosphorylase: AL755_06320.
